One subsystem of Lactobacillus salivarius strain NCIMB8816 (Tjmoutinho/Lactobacillus), a genome-scale metabolic model of Ligilactobacillus salivarius: 4 reactions and 4 genes.
The model file names no subsystems; reactions are grouped by the subsystem or pathway that their identifiers have in BiGG, VMH, KEGG or MetaCyc, so a group may be only a fragment of its pathway.

1. 2-phenylacetamide amidohydrolase, EC 3.5.1.4
   H2O + H+ + 2-Phenylacetamide <-> NH3 + PACT  (cytosol)
   Genes: 1624__SBML_DOT/SBML_DOT__peg_._932

2. acetaldehyde:NAD+ oxidoreductase (CoA-acetylating), EC 1.2.1.10
   NAD + CoA + Acetaldehyde <-> NADH + Acetyl-CoA + H+  (cytosol)
   Genes: 1624__SBML_DOT/SBML_DOT__peg_._899

3. (S)-3-hydroxyacyl-CoA:NAD+ oxidoreductase, EC 1.1.1.157, 1.1.1.35
   NAD + 4 H+ + (3S)-3-Hydroxyadipyl-CoA <-> NADH + 3-Oxoadipyl-CoA  (cytosol)
   Genes: 1624__SBML_DOT/SBML_DOT__peg_._987 or 1624__SBML_DOT/SBML_DOT__peg_._987

4. L-Phenylalanine:2-oxoglutarate aminotransferase, EC 2.6.1.1, 2.6.1.5, 2.6.1.57
   2-Oxoglutarate + L-Phenylalanine <-> L-Glutamate + Phenylpyruvate  (cytosol)
   Genes: 1624__SBML_DOT/SBML_DOT__peg_._1522

Genes: 1624__SBML_DOT/SBML_DOT__peg_._932, 1624__SBML_DOT/SBML_DOT__peg_._899, 1624__SBML_DOT/SBML_DOT__peg_._987, 1624__SBML_DOT/SBML_DOT__peg_._1522

Subsystem: Phenylalanine metabolism